Threonine and Lysine Metabolism in an organism or community that the file does not name
Subsystem of iECO103_1326 (pascalaldo/bigg_models_data), a genome-scale metabolic model of an organism or community that the file does not name. It holds 19 reactions and 19 genes.

reaction | equation | compartment | EC | gene rule | PMID
aspartate kinase | L-Aspartate + ATP ⇌ 4-Phospho-L-aspartate + ADP | cytosol | 2.7.2.4 | ECO103_0002 or ECO103_4697 or ECO103_4772 | -
aspartate-semialdehyde dehydrogenase | Phosphate + L-Aspartate 4-semialdehyde + NADP+ ⇌ 4-Phospho-L-aspartate + H+ + NADPH | cytosol | 1.2.1.11 | ECO103_4154 | -
L-allo-threonine dehydrogenase | L-Allo-threonine + NADP+ ⇌ L-2-Amino-3-oxobutanoate + H+ + NADPH | cytosol | 1.1.1.381 | ECO103_1677 | -
L-2-amino-3-oxobutanoate decarboxylation (spontaneous) | L-2-Amino-3-oxobutanoate + H+ → Aminoacetone + CO2 | cytosol | 1.1.1.381 | none (spontaneous) | -
aminopropanol dehydrogenase reversible | NADH + H+ + Aminoacetone ⇌ NAD+ + 1-Aminopropan-2-ol | cytosol | 1.1.1.75, 2.3.1.37 | ECO103_4702 | -
homoserine dehydrogenase (NADPH) | L-Homoserine + NADP+ ⇌ H+ + L-Aspartate 4-semialdehyde + NADPH | cytosol | 1.1.1.3 | ECO103_4697 or ECO103_0002 | -
dihydrodipicolinate synthase | L-Aspartate 4-semialdehyde + Pyruvate → 2,3-Dihydrodipicolinate + H+ + 2 H2O | cytosol | - | ECO103_2990 | -
dihydrodipicolinate reductase (NADPH) | 2,3-Dihydrodipicolinate + H+ + NADPH → 2,3,4,5-Tetrahydrodipicolinate + NADP+ | cytosol | 1.3.1.26 | ECO103_0032 | -
tetrahydrodipicolinate succinylase | Succinyl-CoA + H2O + 2,3,4,5-Tetrahydrodipicolinate → N-Succinyl-2-L-amino-6-oxoheptanedioate + CoA | cytosol | 2.3.1.117 | ECO103_0164 | -
succinyldiaminopimelate transaminase | N-Succinyl-LL-2,6-diaminoheptanedioate + 2-Oxoglutarate ⇌ N-Succinyl-2-L-amino-6-oxoheptanedioate + L-Glutamate | cytosol | 2.6.1.17 | ECO103_4078 | -
homoserine kinase | L-Homoserine + ATP → O-Phospho-L-homoserine + ADP + H+ | cytosol | 2.7.1.39 | ECO103_0003 | -
threonine synthase | O-Phospho-L-homoserine + H2O → L-Threonine + Phosphate | cytosol | 4.2.3.1 | ECO103_0004 | -
Threonine aldolase | L-Threonine → Acetaldehyde + Glycine | cytosol | - | ECO103_3072 or ECO103_0914 | -
phospho-L-threonine phosphatase (periplasmic) | L-Threonine O-3-phosphate + H2O → Phosphate + L-Threonine | periplasm | 3.1.3 | ECO103_4805 | -
succinyl-diaminopimelate desuccinylase | N-Succinyl-LL-2,6-diaminoheptanedioate + H2O → Succinate + LL-2,6-Diaminoheptanedioate | cytosol | 3.5.1.18 | ECO103_2981 | -
diaminopimelate epimerase | LL-2,6-Diaminoheptanedioate ⇌ meso-2,6-Diaminoheptanedioate | cytosol | 5.1.1.7 | ECO103_4355 | -
diaminopimelate decarboxylase | H+ + meso-2,6-Diaminoheptanedioate → L-Lysine + CO2 | cytosol | 4.1.1.20 | ECO103_3398 | -
lysine decarboxylase | H+ + L-Lysine → 1,5-Diaminopentane + CO2 | cytosol | 4.1.1.18 | ECO103_0184 | -
L-allo-Threonine Aldolase | L-Allo-threonine → Acetaldehyde + Glycine | cytosol | - | ECO103_3072 or ECO103_0914 | -

Genes: ECO103_4702, ECO103_4154, ECO103_0002, ECO103_4697, ECO103_4772, ECO103_1677, ECO103_3398, ECO103_4355, ECO103_0032, ECO103_2990, ECO103_0003, ECO103_0184, ECO103_4805, ECO103_2981, ECO103_4078, ECO103_0164, ECO103_3072, ECO103_0914, ECO103_0004